One subsystem of AGORA2 Bacillus mycoides BHP, a genome-scale metabolic model of Bacillus mycoides BHP, version 2.01: 8 reactions and 10 genes.

1. N-acetylglutamate synthase, EC 2.3.1.1
   Acetyl-CoA + L-glutamate => N-acetyl-L-glutamate(2-) + Coenzyme A + proton  (cytosol)
   Genes: Bacillus_mycoides_BHP__.RAST.CDS.4743 or Bacillus_mycoides_BHP__.RAST.CDS.1341

2. Acetylornithine deacetylase, reversible, EC 3.5.1.14, 3.5.1.16
   N(2)-acetyl-L-ornithine + Water <=> Acetate + Ornithine  (cytosol)
   Genes: Bacillus_mycoides_BHP__.RAST.CDS.3160 or Bacillus_mycoides_BHP__.RAST.CDS.4969

3. ornithine carbamoyltransferase, EC 2.1.3.3
   Carbamoyl phosphate + Ornithine <=> L-citrulline + proton + hydrogenphosphate  (cytosol)
   Genes: Bacillus_mycoides_BHP__.RAST.CDS.1338 or Bacillus_mycoides_BHP__.RAST.CDS.3084

4. Ornithine Decarboxylase, EC 4.1.1.17
   proton + Ornithine => Carbon dioxide + Putrescine  (cytosol)

5. Spermidine Synthase, EC 2.5.1.16
   S-Adenosylmethioninamine + Putrescine => 5-Methylthioadenosine + proton + Spermidine  (cytosol)
   Genes: Bacillus_mycoides_BHP__.RAST.CDS.2400 or Bacillus_mycoides_BHP__.RAST.CDS.2589

6. N-acetyl-g-glutamyl-phosphate reductase, EC 1.2.1.38
   2-acetamido-5-oxopentanoate + Nicotinamide adenine dinucleotide phosphate + hydrogenphosphate <=> N-acetyl-L-gamma-glutamyl phosphate(3-) + proton + Nicotinamide adenine dinucleotide phosphate - reduced  (cytosol)
   Genes: Bacillus_mycoides_BHP__.RAST.CDS.1342

7. Arginase, EC 3.5.3.1
   L-arginine + Water => Ornithine + Urea  (cytosol)
   Genes: Bacillus_mycoides_BHP__.RAST.CDS.2867

8. L-Glutamate 5-Semialdehyde Dehydratase (Spontaneous)
   L-Glutamate 5-semialdehyde => 1-Pyrroline-5-carboxylate + Water + proton  (cytosol)

Genes: Bacillus_mycoides_BHP__.RAST.CDS.4743, Bacillus_mycoides_BHP__.RAST.CDS.1341, Bacillus_mycoides_BHP__.RAST.CDS.3160, Bacillus_mycoides_BHP__.RAST.CDS.4969, Bacillus_mycoides_BHP__.RAST.CDS.1342, Bacillus_mycoides_BHP__.RAST.CDS.2867, Bacillus_mycoides_BHP__.RAST.CDS.1338, Bacillus_mycoides_BHP__.RAST.CDS.3084, Bacillus_mycoides_BHP__.RAST.CDS.2400, Bacillus_mycoides_BHP__.RAST.CDS.2589

Subsystem: Urea cycle